Pathway: Polyketide sugar unit biosynthesis - Variovorax sp. YR566
KEGG pathway vay00523
Organism: Variovorax sp. YR566 (Prokaryotes > Bacteria > Betaproteobacteria > Variovorax)
Derived from the reference map by orthology, which does not show that the pathway is active here.
Only part of this genome's gene assignments is listed here.
Class: Metabolism > Metabolism of terpenoids and polyketides

## Reactions
  dTDP-glucose => dTDP-4-oxo-6-deoxy-D-glucose. dTDP-glucose <=> dTDP-4-oxo-6-deoxy-D-glucose + H2O (R06513, EC 4.2.1.46). Catalysed by dTDP-glucose 4,6-dehydratase: rfbB (ACTG4X_05670).
